Pathway: Metabolic pathways - Leptopilina boulardi (part 9 of 9)
KEGG pathway lbd01100
Organism: Leptopilina boulardi (Eukaryotes > Animals > Insects > Hymenoptera)
Genes are placed on KEGG's reference pathway by orthology. The organism may not use every step.
Only part of this genome's gene assignments is listed here.

## Further reactions
  Tryparedoxin <=> Tryparedoxin disulfide. 2'-Deoxyribonucleoside diphosphate + Tryparedoxin disulfide + H2O <=> Ribonucleoside diphosphate + Tryparedoxin (R08363, EC 1.17.4.1). Catalysed by ribonucleoside-diphosphate reductase subunit M1: RnrL; ribonucleoside-diphosphate reductase subunit M2: RnrS.
  Protein lysine <=> Protein N6-methyl-L-lysine. Protein lysine + S-Adenosyl-L-methionine <=> Protein N6-methyl-L-lysine + S-Adenosyl-L-homocysteine (R03875, EC 2.1.1.354, 2.1.1.355, 2.1.1.356, 2.1.1.357, 2.1.1.360, 2.1.1.361, 2.1.1.60). Catalysed by [histone H3]-lysine9 N-trimethyltransferase SUV39H: Su(var)3-9 (127279512); [histone H3]-lysine4 N-trimethyltransferase SETD1: Set1 (127280546); [histone H3]-lysine4/36 N-trimethyltransferase SMYD: Smyd3 (127276742); [histone H3]-lysine79 N-trimethyltransferase: gpp (127277262); [histone H4]-lysine20 N-methyltransferase SETD8: Set8 (127277317); [histone H3]-lysine27 N-trimethyltransferase EZH2: 127277752, E(z) (127279198); [histone H3]-lysine36 N-dimethyltransferase SETMAR: 127282506; calmodulin-lysine N-methyltransferase: 127286341.
  Protein N6-methyl-L-lysine <=> Protein N6,N6-dimethyl-L-lysine. S-Adenosyl-L-methionine + Protein N6-methyl-L-lysine <=> S-Adenosyl-L-homocysteine + Protein N6,N6-dimethyl-L-lysine (R04866, EC 2.1.1.354, 2.1.1.355, 2.1.1.356, 2.1.1.357, 2.1.1.360, 2.1.1.60). Catalysed by [histone H3]-lysine9 N-trimethyltransferase SUV39H: Su(var)3-9; [histone H3]-lysine4 N-trimethyltransferase SETD1: Set1; [histone H3]-lysine4/36 N-trimethyltransferase SMYD: Smyd3; [histone H3]-lysine79 N-trimethyltransferase: gpp; [histone H3]-lysine27 N-trimethyltransferase EZH2: 127277752, E(z); [histone H3]-lysine36 N-dimethyltransferase SETMAR: 127282506; calmodulin-lysine N-methyltransferase: 127286341.
  Protein N6,N6-dimethyl-L-lysine <=> Protein N6,N6,N6-trimethyl-L-lysine. S-Adenosyl-L-methionine + Protein N6,N6-dimethyl-L-lysine <=> S-Adenosyl-L-homocysteine + Protein N6,N6,N6-trimethyl-L-lysine (R04867, EC 2.1.1.354, 2.1.1.355, 2.1.1.356, 2.1.1.360, 2.1.1.366, 2.1.1.60). Catalysed by [histone H3]-lysine9 N-trimethyltransferase SUV39H: Su(var)3-9; [histone H3]-N6,N6-dimethyl-lysine9 N-methyltransferase: egg (127281984); [histone H3]-lysine4 N-trimethyltransferase SETD1: Set1; [histone H3]-lysine4/36 N-trimethyltransferase SMYD: Smyd3; [histone H3]-lysine79 N-trimethyltransferase: gpp; [histone H3]-lysine27 N-trimethyltransferase EZH2: 127277752, E(z); calmodulin-lysine N-methyltransferase: 127286341.
  Glutaminyl-tRNA <=> L-Glutamyl-tRNA(Gln). Glutaminyl-tRNA + L-Glutamate + Orthophosphate + ADP <=> L-Glutamyl-tRNA(Gln) + L-Glutamine + ATP + H2O (R03905, EC 6.3.5.7). Catalysed by aspartyl-tRNA(Asn)/glutamyl-tRNA(Gln) amidotransferase subunit A: GatA (127279345); aspartyl-tRNA(Asn)/glutamyl-tRNA(Gln) amidotransferase subunit B: GatB (127289332); aspartyl-tRNA(Asn)/glutamyl-tRNA(Gln) amidotransferase subunit C: GatC (127287965).
  3-Hydroxyisovaleryl-CoA <=> 3-Methylcrotonyl-CoA. 3-Hydroxyisovaleryl-CoA <=> 3-Methylcrotonyl-CoA + H2O (R04137, EC 4.2.1.17). Catalysed by enoyl-CoA hydratase: Echs1; enoyl-CoA hydratase / long-chain 3-hydroxyacyl-CoA dehydrogenase: Mtpalpha.
  2-Acyl-1-alkyl-sn-glycero-3-phosphate <=> 1-Alkyl-2-acylglycerol. 2-Acyl-1-alkyl-sn-glycero-3-phosphate + H2O <=> 1-Alkyl-2-acylglycerol + Orthophosphate (R04162, EC 3.1.3.4). Catalysed by phospholipid phosphatase: wun.
  Globoside <=> alpha-D-Galactosyl-(1->4)-beta-D-galactosyl-(1->4)-beta-D-glucosyl-(1<->1)-ceramide. alpha-D-Galactosyl-(1->4)-beta-D-galactosyl-(1->4)-beta-D-glucosyl-(1<->1)-ceramide + N-Acetyl-D-galactosamine <=> Globoside + H2O (R04184, EC 3.2.1.52). Catalysed by hexosaminidase: 127278905, Hexo1.
  (2S,3S)-3-Hydroxy-2-methylbutanoyl-CoA <=> 2-Methylacetoacetyl-CoA. (2S,3S)-3-Hydroxy-2-methylbutanoyl-CoA + NAD+ <=> 2-Methylacetoacetyl-CoA + NADH + H+ (R04203, EC 1.1.1.178, 1.1.1.35). Catalysed by 3-hydroxyacyl-CoA dehydrogenase / 3-hydroxy-2-methylbutyryl-CoA dehydrogenase: scu (127281908).
  (2S,3S)-3-Hydroxy-2-methylbutanoyl-CoA <=> 2-Methylbut-2-enoyl-CoA. (2S,3S)-3-Hydroxy-2-methylbutanoyl-CoA <=> 2-Methylbut-2-enoyl-CoA + H2O (R04204, EC 4.2.1.17). Catalysed by enoyl-CoA hydratase: Echs1; enoyl-CoA hydratase / long-chain 3-hydroxyacyl-CoA dehydrogenase: Mtpalpha.
  2-Methylbut-2-enoyl-CoA <=> (S)-2-Methylbutanoyl-CoA. (S)-2-Methylbutanoyl-CoA + Acceptor <=> 2-Methylbut-2-enoyl-CoA + Reduced acceptor (R03172, EC 1.3.8.1, 1.3.8.5, 1.3.8.7). Catalysed by butyryl-CoA dehydrogenase: Arc42; acyl-CoA dehydrogenase: Mcad; short-chain 2-methylacyl-CoA dehydrogenase: 127282391.
  2-Aminoethylphosphonate <=> CMP-2-aminoethylphosphonate. CTP + 2-Aminoethylphosphonate <=> Diphosphate + CMP-2-aminoethylphosphonate (R04247, EC 2.7.7.14). Catalysed by ethanolamine-phosphate cytidylyltransferase: Pect.
  O-1-Alk-1-enyl-2-acyl-sn-glycero-3-phosphoethanolamine <=> 1-Alkyl-2-acylglycerophosphoethanolamine. 1-Alkyl-2-acylglycerophosphoethanolamine + 2 Ferrocytochrome b5 + Oxygen + 2 H+ <=> O-1-Alk-1-enyl-2-acyl-sn-glycero-3-phosphoethanolamine + 2 Ferricytochrome b5 + 2 H2O (R04571, EC 1.14.19.77). Catalysed by plasmanylethanolamine desaturase: Kua (127287108).
  O-1-Alk-1-enyl-2-acyl-sn-glycero-3-phosphoethanolamine <=> 2-Acyl-1-(1-alkenyl)-sn-glycero-3-phosphate. O-1-Alk-1-enyl-2-acyl-sn-glycero-3-phosphoethanolamine + H2O <=> 2-Acyl-1-(1-alkenyl)-sn-glycero-3-phosphate + Ethanolamine (R07385, EC 3.1.4.4). Catalysed by phospholipase D1/2: Pld; phospholipase D3/4: 127288433.
  Phosphatidylinositol-3,4,5-trisphosphate <=> 1-Phosphatidyl-D-myo-inositol 4,5-bisphosphate. Phosphatidylinositol-3,4,5-trisphosphate + H2O <=> 1-Phosphatidyl-D-myo-inositol 4,5-bisphosphate + Orthophosphate (R04513, EC 3.1.3.67). Catalysed by phosphatidylinositol-3,4,5-trisphosphate 3-phosphatase and dual-specificity protein phosphatase PTEN: Pten.
  Phosphatidylinositol-3,4,5-trisphosphate <=> 1-Phosphatidyl-D-myo-inositol 4,5-bisphosphate. ATP + 1-Phosphatidyl-D-myo-inositol 4,5-bisphosphate <=> ADP + Phosphatidylinositol-3,4,5-trisphosphate (R04545, EC 2.7.1.153). Catalysed by phosphatidylinositol-4,5-bisphosphate 3-kinase catalytic subunit alpha/beta/delta: Pi3K92E (127279254).
  D-Galactosyl-N-acetyl-D-galactosaminyl-(N-acetylneuraminyl)-D-galactosyl-D-glucosylceramide <=> N-Acetyl-D-galactosaminyl-(N-acetylneuraminyl)-D-galactosyl-D-glucosylceramide. D-Galactosyl-N-acetyl-D-galactosaminyl-(N-acetylneuraminyl)-D-galactosyl-D-glucosylceramide + H2O <=> N-Acetyl-D-galactosaminyl-(N-acetylneuraminyl)-D-galactosyl-D-glucosylceramide + D-Galactose (R04633, EC 3.2.1.23). Catalysed by beta-galactosidase: 127282986, 127285171.
  N-Acetyl-D-galactosaminyl-(N-acetylneuraminyl)-D-galactosyl-D-glucosylceramide <=> GM3. N-Acetyl-D-galactosaminyl-(N-acetylneuraminyl)-D-galactosyl-D-glucosylceramide + H2O <=> GM3 + N-Acetyl-D-galactosamine (R04586, EC 3.2.1.52). Catalysed by hexosaminidase: 127278905, Hexo1.
  5-Hydroxyindoleacetaldehyde <=> 5-Hydroxyindoleacetate. 5-Hydroxyindoleacetaldehyde + NAD+ + H2O <=> 5-Hydroxyindoleacetate + H+ + NADH (R04903, EC 1.2.1.3). Catalysed by aldehyde dehydrogenase (NAD+): Aldh, 127287725, 127287726; aldehyde dehydrogenase family 7 member A1: Aldh7A1.
  5-Hydroxykynurenamine <=> 4,6-Dihydroxyquinoline. 5-Hydroxykynurenamine + H2O + Oxygen <=> 4,6-Dihydroxyquinoline + Ammonia + Hydrogen peroxide + H2O (R04908, EC 1.4.3.4). Catalysed by monoamine oxidase: 127282545.
  Se-Methyl-L-selenocysteine <=> Methaneselenol. Se-Methyl-L-selenocysteine + H2O <=> Pyruvate + Ammonia + Methaneselenol (R09366, EC 4.4.1.1, 4.4.1.13). Catalysed by kynurenine---oxoglutarate transaminase / cysteine-S-conjugate beta-lyase / glutamine---phenylpyruvate transaminase: Kyat; cystathionine gamma-lyase: Cth.
  L-Selenocystathionine <=> Selenohomocysteine. L-Selenocystathionine + H2O <=> Selenohomocysteine + Ammonia + Pyruvate (R04941, EC 4.4.1.13). Catalysed by kynurenine---oxoglutarate transaminase / cysteine-S-conjugate beta-lyase / glutamine---phenylpyruvate transaminase: Kyat.
  L-Selenomethionine <=> Methaneselenol. L-Selenomethionine + H2O <=> Methaneselenol + Ammonia + 2-Oxobutanoate (R04770, EC 4.4.1.1). Catalysed by cystathionine gamma-lyase: Cth.
  L-Selenomethionine <=> Selenomethionyl-tRNA(Met). ATP + L-Selenomethionine + tRNA(Met) <=> AMP + Diphosphate + Selenomethionyl-tRNA(Met) (R04773, EC 6.1.1.10). Catalysed by methionyl-tRNA synthetase: MetRS-m (127287887), MetRS (127290377).
  D-Urobilinogen <=> Bilirubin beta-diglucuronide. Bilirubin beta-diglucuronide + 2 H2O + 3 Reduced acceptor <=> D-Urobilinogen + 2 D-Glucuronate + 3 Acceptor (R04979, EC 3.2.1.31). Catalysed by beta-glucuronidase: 127288730.
  GA1 <=> GA2. GA1 + H2O <=> GA2 + D-Galactose (R05112, EC 3.2.1.23). Catalysed by beta-galactosidase: 127282986, 127285171.
  GA2 <=> Lactosylceramide. GA2 + H2O <=> Lactosylceramide + N-Acetyl-D-galactosamine (R03492, EC 3.2.1.52). Catalysed by hexosaminidase: 127278905, Hexo1.
  trans-3-Chloroacrylic acid <=> trans-3-Chloroallyl aldehyde. trans-3-Chloroallyl aldehyde + H2O <=> trans-3-Chloroacrylic acid + 2 H+ (R05237, EC 1.2.1.3). Catalysed by aldehyde dehydrogenase (NAD+): Aldh, 127287725, 127287726.
  trans-3-Chloroallyl aldehyde <=> trans-3-Chloro-2-propene-1-ol. trans-3-Chloro-2-propene-1-ol + NAD+ <=> trans-3-Chloroallyl aldehyde + NADH + H+ (R05233, EC 1.1.1.1). Catalysed by S-(hydroxymethyl)glutathione dehydrogenase / alcohol dehydrogenase: Fdh.
  cis-3-Chloroacrylic acid <=> cis-3-Chloroallyl aldehyde. cis-3-Chloroallyl aldehyde + H2O <=> cis-3-Chloroacrylic acid + 2 H+ (R05238, EC 1.2.1.3). Catalysed by aldehyde dehydrogenase (NAD+): Aldh, 127287725, 127287726.
  cis-3-Chloroallyl aldehyde <=> cis-3-Chloro-2-propene-1-ol. cis-3-Chloro-2-propene-1-ol + NAD+ <=> cis-3-Chloroallyl aldehyde + NADH + H+ (R05234, EC 1.1.1.1). Catalysed by S-(hydroxymethyl)glutathione dehydrogenase / alcohol dehydrogenase: Fdh.
  Chloroacetic acid <=> Chloroacetaldehyde. Chloroacetaldehyde + NAD+ + H2O <=> Chloroacetic acid + NADH + H+ (R05286, EC 1.2.1.3). Catalysed by aldehyde dehydrogenase (NAD+): Aldh, 127287725, 127287726.
  Reduced riboflavin <=> Riboflavin. Reduced riboflavin + NADP+ <=> Riboflavin + NADPH + H+ (R05707, EC 1.5.1.30). Catalysed by biliverdin reductase / flavin reductase: 127280477.
  1-Phosphatidyl-1D-myo-inositol 3,5-bisphosphate <=> 1-Phosphatidyl-1D-myo-inositol 3-phosphate. ATP + 1-Phosphatidyl-1D-myo-inositol 3-phosphate <=> ADP + 1-Phosphatidyl-1D-myo-inositol 3,5-bisphosphate (R05802, EC 2.7.1.150). Catalysed by 1-phosphatidylinositol-3-phosphate 5-kinase: fab1 (127286048).
  Forssman antigen <=> Globoside. H2O + Forssman antigen <=> N-Acetyl-D-galactosamine + Globoside (R05966, EC 3.2.1.49). Catalysed by alpha-N-acetylgalactosaminidase: 127280474.
  Globo-H <=> Galactosylgloboside. GDP-L-fucose + Galactosylgloboside <=> GDP + Globo-H (R05968, EC 2.4.1.69). Catalysed by galactoside 2-L-fucosyltransferase 1/2: 127288464.
  L-Allothreonine <=> Glycine. L-Allothreonine <=> Glycine + Acetaldehyde (R06171, EC 4.1.2.48). Catalysed by threonine aldolase: 127288020.
  Gal-TypeIIA glycolipid <=> Type IIIH glycolipid. GDP-L-fucose + Gal-TypeIIA glycolipid <=> GDP + Type IIIH glycolipid (R06031, EC 2.4.1.69). Catalysed by galactoside 2-L-fucosyltransferase 1/2: 127288464.
  15(S)-HPETE <=> (15S)-15-Hydroxy-5,8,11-cis-13-trans-eicosatetraenoate. 2 Glutathione + 15(S)-HPETE <=> Glutathione disulfide + (15S)-15-Hydroxy-5,8,11-cis-13-trans-eicosatetraenoate + H2O (R07035, EC 1.11.1.12). Catalysed by phospholipid-hydroperoxide glutathione peroxidase: 127284921.
  1-(1-Alkenyl)-sn-glycero-3-phosphoethanolamine <=> O-1-Alk-1-enyl-2-acyl-sn-glycero-3-phosphoethanolamine. O-1-Alk-1-enyl-2-acyl-sn-glycero-3-phosphoethanolamine + H2O <=> 1-(1-Alkenyl)-sn-glycero-3-phosphoethanolamine + Carboxylate (R07379, EC 3.1.1.4). Catalysed by secretory phospholipase A2: 127280480, 127287595, 127289117, GXIVsPLA2, Pla2; calcium-independent phospholipase A2: iPLA2-VIA.
  9-cis-Retinol <=> 9-cis-Retinal. 9-cis-Retinol + NADP+ <=> 9-cis-Retinal + NADPH + H+ (R08383, EC 1.1.1.-). Catalysed by dehydrogenase/reductase SDR family member 4: DHRS4.
  N-Acetyl-D-galactosamine <=> N-Acetyl-alpha-D-galactosamine 1-phosphate. N-Acetyl-D-galactosamine + ATP <=> N-Acetyl-alpha-D-galactosamine 1-phosphate + ADP (R08967, EC 2.7.1.157). Catalysed by N-acetylgalactosamine kinase: Galk (127288682).
  FADH2 <=> FAD. FAD + NADPH + H+ <=> FADH2 + NADP+ (R09520, EC 1.5.1.30). Catalysed by biliverdin reductase / flavin reductase: 127280477.
  Phosphatidylinositol-3,4,5-trisphosphate <=> 1-Phosphatidyl-1D-myo-inositol 3,4-bisphosphate. Phosphatidylinositol-3,4,5-trisphosphate + H2O <=> 1-Phosphatidyl-1D-myo-inositol 3,4-bisphosphate + Orthophosphate (R09827, EC 3.1.3.36). Catalysed by inositol polyphosphate 5-phosphatase INPP5B/F: Ocrl; inositol polyphosphate 5-phosphatase INPP5E: INPP5E; synaptojanin: Synj.
  Leukotriene C4 <=> Leukotriene D4. Leukotriene C4 + H2O <=> Leukotriene D4 + L-Glutamate (R09875, EC 3.4.19.14). Catalysed by gamma-glutamyltranspeptidase / glutathione hydrolase / leukotriene-C4 hydrolase: 127277319, 127281022, 127285120.
  2,3-Epoxymenaquinone <=> Menaquinone. 2,3-Epoxymenaquinone + Dithiothreitol <=> Menaquinone + Oxidized dithiothreitol + H2O (R09992, EC 1.17.4.4). Catalysed by vitamin-K-epoxide reductase (warfarin-sensitive): Vkor.
  Very-long-chain (3R)-3-hydroxyacyl-CoA <=> Very-long-chain 3-oxoacyl-CoA. Very-long-chain (3R)-3-hydroxyacyl-CoA + NADP+ <=> Very-long-chain 3-oxoacyl-CoA + NADPH + H+ (R10826, EC 1.1.1.330). Catalysed by 17beta-estradiol 17-dehydrogenase / very-long-chain 3-oxoacyl-CoA reductase: spidey.
  Very-long-chain (3R)-3-hydroxyacyl-CoA <=> Very-long-chain trans-2,3-dehydroacyl-CoA. Very-long-chain (3R)-3-hydroxyacyl-CoA <=> Very-long-chain trans-2,3-dehydroacyl-CoA + H2O (R10827, EC 4.2.1.134). Catalysed by very-long-chain (3R)-3-hydroxyacyl-CoA dehydratase: Hacd1 (127280864).
  1-Phosphatidyl-1D-myo-inositol 3,5-bisphosphate <=> 1-Phosphatidyl-1D-myo-inositol 5-phosphate. 1-Phosphatidyl-1D-myo-inositol 3,5-bisphosphate + H2O <=> 1-Phosphatidyl-1D-myo-inositol 5-phosphate + Orthophosphate (R10928, EC 3.1.3.95). Catalysed by myotubularin-related protein 1/2: mtm (127285224); myotubularin-related protein 3/4: 127290861; myotubularin-related protein 6/7/8: Mtmr6 (127286805); myotubularin-related protein 14: EDTP (127289906).
  1-Phosphatidyl-1D-myo-inositol 5-phosphate <=> 1-Phosphatidyl-D-myo-inositol 4,5-bisphosphate. ATP + 1-Phosphatidyl-1D-myo-inositol 5-phosphate <=> ADP + 1-Phosphatidyl-D-myo-inositol 4,5-bisphosphate (R05803, EC 2.7.1.149). Catalysed by 1-phosphatidylinositol-5-phosphate 4-kinase: PIP4K (127290407).
  (S)-2-Aminobutanoate <=> 2-Oxobutanoate. (S)-2-Aminobutanoate + 2-Oxoglutarate <=> 2-Oxobutanoate + L-Glutamate (R10991, EC 2.6.1.42). Catalysed by branched-chain amino acid aminotransferase: Bcat.
  (S)-2-Aminobutanoate <=> 2-Oxobutanoate. L-Alanine + 2-Oxobutanoate <=> Pyruvate + (S)-2-Aminobutanoate (R10992, EC 2.6.1.44). Catalysed by alanine-glyoxylate transaminase / (R)-3-amino-2-methylpropionate-pyruvate transaminase: 127277953.
  (S)-2-Aminobutanoate <=> gamma-L-Glutamyl-L-2-aminobutyrate. ATP + L-Glutamate + (S)-2-Aminobutanoate <=> ADP + Orthophosphate + gamma-L-Glutamyl-L-2-aminobutyrate (R10993, EC 6.3.2.2). Catalysed by glutamate---cysteine ligase catalytic subunit: Gclc; glutamate---cysteine ligase regulatory subunit: Gclm.
  gamma-L-Glutamyl-L-2-aminobutyrate <=> Ophthalmate. ATP + gamma-L-Glutamyl-L-2-aminobutyrate + Glycine <=> ADP + Orthophosphate + Ophthalmate (R10994, EC 6.3.2.3). Catalysed by glutathione synthase: 127281529.
  1-Phosphatidyl-1D-myo-inositol 3,5-bisphosphate <=> 1-Phosphatidyl-1D-myo-inositol 3-phosphate. 1-Phosphatidyl-1D-myo-inositol 3,5-bisphosphate + H2O <=> 1-Phosphatidyl-1D-myo-inositol 3-phosphate + Orthophosphate (R12124, EC 3.1.3.-). Catalysed by phosphatidylinositol 3,5-bisphosphate 5-phosphatase: FIG4 (127278341).
  Polyprenol <=> Dolichol. Dolichol + NADP+ <=> Polyprenol + NADPH + H+ (R12299, EC 1.3.1.94). Catalysed by 3-oxo-5-alpha-steroid 4-dehydrogenase 3 / polyprenol reductase: 127281182.
  Dolichol <=> Dolichyl phosphate. CTP + Dolichol <=> CDP + Dolichyl phosphate (R01018, EC 2.7.1.108). Catalysed by dolichol kinase: Dolk (127283935).
  Dolichal <=> ditrans,polycis-Polyprenal. Dolichal + NADP+ <=> ditrans,polycis-Polyprenal + NADPH + H+ (R13444, EC 1.3.1.94). Catalysed by 3-oxo-5-alpha-steroid 4-dehydrogenase 3 / polyprenol reductase: 127281182.
  C22972 <=> C22966 + Hexadecanoic acid. C22972 + H2O <=> C22966 + Hexadecanoic acid (R12687, EC 3.-.-.-). Catalysed by GPI inositol-deacylase: PGAP1.
  C22966 <=> C22967. C22966 + H2O <=> C22967 + Unsaturated fatty acid (R13395, EC 3.1.1.-). Catalysed by post-GPI attachment to proteins factor 3: PGAP3.
  Acyl-[acyl-carrier protein] + Malonyl-[acyl-carrier protein] <=> 3-Oxoacyl-[acyl-carrier protein] + CO2 + Acyl-carrier protein (R02768, EC 2.3.1.179). Catalysed by 3-oxoacyl-[acyl-carrier-protein] synthase II: 127290148.

## Other genes on the map
  RFeSP (127287048): ubiquinol-cytochrome c reductase iron-sulfur subunit [K00411; EC 7.1.1.8]
  127290665: ubiquinol-cytochrome c reductase cytochrome b subunit [K00412]
  Cyt-c1 (127291247): ubiquinol-cytochrome c reductase cytochrome c1 subunit [K00413]
  UQCR-C2 (127289654): ubiquinol-cytochrome c reductase core subunit 2 [K00415]
  UQCR-11 (127280553): ubiquinol-cytochrome c reductase subunit 6 [K00416]
  127282574: ubiquinol-cytochrome c reductase subunit 7 [K00417]
  UQCR-Q (127277708): ubiquinol-cytochrome c reductase subunit 8 [K00418]
  ox (127283343): ubiquinol-cytochrome c reductase subunit 9 [K00419]
  UQCR-6.4 (127288508): ubiquinol-cytochrome c reductase subunit 10 [K00420]
  Hsepi (127287345): heparosan-N-sulfate-glucuronate 5-epimerase [K01793; EC 5.1.3.17]
  ATPsynB (127284744): F-type H+-transporting ATPase subunit b [K02127]
  ATPsynC (127281364): F-type H+-transporting ATPase subunit c [K02128]
  ATPsynE (127290774): F-type H+-transporting ATPase subunit e [K02129]
  ATPsynF (127290420): F-type H+-transporting ATPase subunit f [K02130]
  127284295: F-type H+-transporting ATPase subunit 6 [K02131]
  blw (127282013): F-type H+-transporting ATPase subunit alpha [K02132]
  ATPsynbeta (127290081): F-type H+-transporting ATPase subunit beta [K02133; EC 7.1.2.2]
  ATPsyndelta (127291558): F-type H+-transporting ATPase subunit delta [K02134]
  127282370: F-type H+-transporting ATPase subunit epsilon [K02135]
  ATPsynO (127283483): F-type H+-transporting ATPase subunit O [K02137]
  127278826: F-type H+-transporting ATPase subunit d [K02138]
  127290094: F-type H+-transporting ATPase subunit g [K02140]
  VhaSFD (127277144): V-type H+-transporting ATPase subunit H [K02144]
  VhaAC39-1 (127286171): V-type H+-transporting ATPase subunit d [K02146]
  Vha55 (127282620): V-type H+-transporting ATPase subunit B [K02147]
  Vha44 (127280132): V-type H+-transporting ATPase subunit C [K02148]
  Vha36-1 (127276793): V-type H+-transporting ATPase subunit D [K02149]
  Vha26 (127278841): V-type H+-transporting ATPase subunit E [K02150]
  Vha14-1 (127278835): V-type H+-transporting ATPase subunit F [K02151]
  Vha13 (127290314): V-type H+-transporting ATPase subunit G [K02152]
  127281131: V-type H+-transporting ATPase subunit e [K02153]
  Vha100-1 (127288051): V-type proton ATPase 116 kDa subunit a 1 [K02154]
  Vha16 (127291142): V-type H+-transporting ATPase 16kDa proteolipid subunit [K02155]
  127290668: cytochrome c oxidase subunit 1 [K02256; EC 7.1.1.9]
  Cox11 (127286376): cytochrome c oxidase assembly protein subunit 11 [K02258]
  127290664: cytochrome c oxidase subunit 3 [K02262]
  COX5A (127281153): cytochrome c oxidase subunit 5a [K02264]
  127284601: cytochrome c oxidase subunit 5b [K02265]
  127291610: cytochrome c oxidase subunit 6a [K02266]
  127282968: cytochrome c oxidase subunit 6B1-like [K02267]
  Cox6c (127277305): cytochrome c oxidase subunit 6c [K02268]
  COX7C (127287801): cytochrome c oxidase subunit 7c [K02272]
  Oscillin (127289258): glucosamine-6-phosphate deaminase [K02564; EC 3.5.99.6]
  sfl (127277434): heparan sulfate N-deacetylase/N-sulfotransferase NDST2 [K02577; EC 3.5.1.-, 2.8.2.8]
  127277990: MFS transporter, PAT family, solute carrier family 33 (acetyl-CoA transportor), member 1 [K03372; EC 2.3.1.-]
  VhaPPA1-1 (127283467): V-type H+-transporting ATPase 21kDa proteolipid subunit [K03661]
  127282619: V-type H+-transporting ATPase S1 subunit [K03662]
  ND-18 (127287952): NADH dehydrogenase (ubiquinone) Fe-S protein 4 [K03937]
  ND-15 (127291299): NADH dehydrogenase (ubiquinone) Fe-S protein 5 [K03938]
  ND-13A (127289452): NADH dehydrogenase (ubiquinone) Fe-S protein 6 [K03939]
  127276787: NADH dehydrogenase (ubiquinone) 1 alpha subcomplex subunit 1 [K03945]
  ND-B8 (127291347): NADH dehydrogenase (ubiquinone) 1 alpha subcomplex subunit 2 [K03946]
  127279361: cytochrome c oxidase subunit NDUFA4-like [K03948]
  ND-13B (127281259): NADH dehydrogenase (ubiquinone) 1 alpha subcomplex subunit 5 [K03949]
  ND-B14 (127278993): NADH dehydrogenase (ubiquinone) 1 alpha subcomplex subunit 6 [K03950]
  127289500: NADH dehydrogenase (ubiquinone) 1 alpha subcomplex subunit 7 [K03951]
  ND-19 (127289691): NADH dehydrogenase (ubiquinone) 1 alpha subcomplex subunit 8 [K03952]
  ND-39 (127287593): NADH dehydrogenase (ubiquinone) 1 alpha subcomplex subunit 9 [K03953]
  ND-42 (127288524): NADH dehydrogenase (ubiquinone) 1 alpha subcomplex subunit 10 [K03954]
  ND-ACP (127289712): NADH dehydrogenase (ubiquinone) 1 alpha/beta subcomplex 1, acyl-carrier protein [K03955]
  ND-B14.7 (127280362): NADH dehydrogenase (ubiquinone) 1 alpha subcomplex subunit 11 [K03956]
  ND-MNLL (127290737): NADH dehydrogenase (ubiquinone) 1 beta subcomplex subunit 1 [K03957]
  Ndufb2 (127287728): NADH dehydrogenase (ubiquinone) 1 beta subcomplex subunit 2 [K03958]
  ND-B12 (127276672): NADH dehydrogenase (ubiquinone) 1 beta subcomplex subunit 3 [K03959]
  ND-B15 (127282746): NADH dehydrogenase (ubiquinone) 1 beta subcomplex subunit 4 [K03960]
  ND-SGDH (127290934): NADH dehydrogenase (ubiquinone) 1 beta subcomplex subunit 5 [K03961]
  ND-B17 (127280647): NADH dehydrogenase (ubiquinone) 1 beta subcomplex subunit 6 [K03962]
  ND-B18 (127290651): NADH dehydrogenase (ubiquinone) 1 beta subcomplex subunit 7 [K03963]
  ND-ASHI (127285164): NADH dehydrogenase (ubiquinone) 1 beta subcomplex subunit 8 [K03964]
  ND-B22 (127281154): NADH dehydrogenase (ubiquinone) 1 beta subcomplex subunit 9 [K03965]
  ND-PDSW (127278767): NADH dehydrogenase (ubiquinone) 1 beta subcomplex subunit 10 [K03966]
  ND-B14.5B (127287221): NADH dehydrogenase (ubiquinone) 1 subunit C2 [K03968]
  GAA1 (127288538): GPI-anchor transamidase subunit GAA1 [K05289]
  PIG-K (127285321): GPI-anchor transamidase subunit K [K05290]
  PIG-S (127290751): GPI-anchor transamidase subunit S [K05291]
  PIG-T (127283338): GPI-anchor transamidase subunit T [K05292]
  PIG-U (127289247): GPI-anchor transamidase subunit U [K05293]
  CytC (127283522): cytochrome c [K08738]
  NP15.6 (127277628): NADH dehydrogenase (ubiquinone) 1 beta subcomplex subunit 11 [K11351]
  ND-B17.2 (127289490): NADH dehydrogenase (ubiquinone) 1 alpha subcomplex subunit 12 [K11352]
  ND-B16.6 (127281655): NADH dehydrogenase (ubiquinone) 1 alpha subcomplex subunit 13 [K11353]
  127279369: cytochrome P450 307a1-like [K14939]
  127290004: cytochrome P450 307a1-like isoform X1 [K14939]
  127284240: 6-phosphofructo-2-kinase / fructose-2,6-biphosphatase 1 [K19028; EC 2.7.1.105, 3.1.3.46]
  Pfrx (127291454): 6-phosphofructo-2-kinase / fructose-2,6-biphosphatase 2 [K19029; EC 2.7.1.105, 3.1.3.46]
  127278913: aromatic-L-amino-acid decarboxylase-like isoform X1 [K22329; EC 4.1.1.25]
  127278916: aromatic-L-amino-acid decarboxylase-like [K22329; EC 4.1.1.25]

## Modules complete in this genome
  GABA (gamma-Aminobutyrate) shunt (M00027)
  C10-C20 isoprenoid biosynthesis, non-plant eukaryotes (M00367)
  Methionine degradation (M00035)
  Pyrimidine degradation, uracil => beta-alanine, thymine => 3-aminoisobutanoate (M00046)
  De novo purine biosynthesis, PRPP + glutamine => IMP (M00048)
  Adenine ribonucleotide biosynthesis, IMP => ADP,ATP (M00049)
  Guanine ribonucleotide biosynthesis, IMP => GDP,GTP (M00050)
  Pyrimidine ribonucleotide biosynthesis, UMP => UDP/UTP,CDP/CTP (M00052)
  Inositol phosphate metabolism, Ins(1,3,4)P3 => phytate (M00132)
  Deoxyribonucleotide biosynthesis, ADP/GDP/CDP/UDP => dATP/dGTP/dCTP/dUTP (M00053)
  Leucine degradation, leucine => acetoacetate + acetyl-CoA (M00036)
  beta-Oxidation, acyl-CoA synthesis (M00086)
  C1-unit interconversion, eukaryotes (M00141)
  Glycosaminoglycan biosynthesis, linkage tetrasaccharide (M00057)
  Glycosaminoglycan biosynthesis, chondroitin sulfate backbone (M00058)
  Glycosaminoglycan biosynthesis, heparan sulfate backbone (M00059)
  Cysteine biosynthesis, homocysteine + serine => cysteine (M00338)
  Tyrosine degradation, tyrosine => homogentisate (M00044)
  NADH dehydrogenase (ubiquinone) Fe-S protein/flavoprotein complex, mitochondria (M00143)
  Citrate cycle, first carbon oxidation, oxaloacetate => 2-oxoglutarate (M00010)
  Glycolysis, core module involving three-carbon compounds (M00002)
  Gluconeogenesis, oxaloacetate => fructose-6P (M00003)
  Pentose phosphate pathway (Pentose phosphate cycle) (M00004)
  PRPP biosynthesis, ribose-5P => PRPP (M00005)
  Pentose phosphate pathway, oxidative phase, glucose-6P => ribulose-5P (M00006)
  Glycolysis (Embden-Meyerhof pathway), glucose => pyruvate (M00001)
  Glutathione biosynthesis, glutamate => glutathione (M00118)
  Fatty acid elongation in endoplasmic reticulum (M00415)
  Pentose phosphate pathway, non-oxidative phase, fructose-6P => ribose-5P (M00007)
  Malonate semialdehyde pathway, propanoyl-CoA => acetyl-CoA (M00013)
  Glucuronate pathway (uronate pathway) (M00014)
  Proline biosynthesis, glutamate => proline (M00015)
  Coenzyme A biosynthesis, pantothenate => CoA (M00120)
  C5 isoprenoid biosynthesis, mevalonate pathway (M00095)
  Acylglycerol degradation (M00098)
  Sphingosine biosynthesis (M00099)
  Sphingosine degradation (M00100)
  Purine degradation, xanthine => urea (M00546)
  Cytochrome bc1 complex respiratory unit (M00151)
  UDP-Glc biosynthesis, Glc => UDP-Glc (M00549)
  Glycine cleavage system (M00621)
  Galactose degradation, Leloir pathway, galactose => alpha-D-glucose-1P (M00632)
  UDP-Gal biosynthesis, Gal => UDP-Gal (M00554)
  N-glycosylation by oligosaccharyltransferase (M00072)
  N-glycan precursor trimming (M00073)
  V-type ATPase, eukaryotes (M00160)
  Fatty acid biosynthesis, initiation (M00082)
  Fatty acid biosynthesis, elongation (M00083)
  Pyruvate oxidation, pyruvate => acetyl-CoA (M00307)
  Fatty acid elongation in mitochondria (M00085)
  beta-Oxidation (M00087)
  Triacylglycerol biosynthesis (M00089)
  Phosphatidylethanolamine (PE) biosynthesis, ethanolamine => PE (M00092)
  Ceramide biosynthesis (M00094)
  beta-Oxidation, peroxisome, VLCFA (M00861)
  Tetrahydrobiopterin biosynthesis, GTP => BH4 (M00842)
  Glycogen degradation, glycogen => glucose-6P (M00855)
  Lipoic acid biosynthesis, eukaryotes, octanoyl-ACP => dihydrolipoyl-H (M00882)
  Lipoic acid biosynthesis, animals and bacteria, octanoyl-ACP => dihydrolipoyl-H => dihydrolipoyl-E2 (M00883)
  Molybdenum cofactor biosynthesis, GTP => molybdenum cofactor (M00880)
  UDP-GlcNAc biosynthesis, eukaryotes, Fru-6P => UDP-GlcNAc (M00892)
  Pyrimidine deoxyribonucleotide biosynthesis, UDP => dTTP (M00938)
  Proline degradation, proline => glutamate (M00970)
  Proline metabolism (M00972)
  Guanine ribonucleotide degradation, GMP => Urate (M00959)
  Adenine ribonucleotide degradation, AMP => Urate (M00958)
  GDP-L-Fuc biosynthesis, GDP-Man => GDP-L-Fuc (M01016)
  GPI-anchor remodeling (M00983)
  Molting hormone biosynthesis, insects, 2,22,25-trideoxyecdysone => ecdysone => 20-hydroxyecdysone (M01013)
  UDP-GlcNAc biosynthesis, GlcNAc => UDP-GlcNAc (M01003)
  GDP-Man biosynthesis, Man => GDP-Man (M01015)
  GDP-Man biosynthesis, Fru-6P => GDP-Man (M01000)

## Related pathways
  Glycolysis / Gluconeogenesis; Citrate cycle (TCA cycle); Pentose phosphate pathway; Pentose and glucuronate interconversions; Fructose and mannose metabolism; Galactose metabolism; Ascorbate and aldarate metabolism; Fatty acid biosynthesis; Fatty acid elongation; Fatty acid degradation; Steroid biosynthesis; Ubiquinone and other terpenoid-quinone biosynthesis; Oxidative phosphorylation; Arginine biosynthesis; Purine metabolism; Caffeine metabolism; Pyrimidine metabolism; Alanine, aspartate and glutamate metabolism; Glycine, serine and threonine metabolism; Cysteine and methionine metabolism; Valine, leucine and isoleucine degradation; Valine, leucine and isoleucine biosynthesis; Lysine degradation; Arginine and proline metabolism; Histidine metabolism; Tyrosine metabolism; Phenylalanine metabolism; Tryptophan metabolism; Phenylalanine, tyrosine and tryptophan biosynthesis; beta-Alanine metabolism; Taurine and hypotaurine metabolism; Phosphonate and phosphinate metabolism; Selenocompound metabolism; D-Amino acid metabolism; Glutathione metabolism; Starch and sucrose metabolism; N-Glycan biosynthesis; Other glycan degradation; Mucin type O-glycan biosynthesis; Various types of N-glycan biosynthesis; Other types of O-glycan biosynthesis; Mannose type O-glycan biosynthesis; Amino sugar and nucleotide sugar metabolism; Glycosaminoglycan degradation; Glycosaminoglycan biosynthesis - chondroitin sulfate / dermatan sulfate; Glycosaminoglycan biosynthesis - heparan sulfate / heparin; Glycerolipid metabolism; Inositol phosphate metabolism; Glycosylphosphatidylinositol (GPI)-anchor biosynthesis; Glycerophospholipid metabolism; Ether lipid metabolism; Arachidonic acid metabolism; alpha-Linolenic acid metabolism; Sphingolipid metabolism; Glycosphingolipid biosynthesis - lacto and neolacto series; Glycosphingolipid biosynthesis - globo and isoglobo series; Glycosphingolipid biosynthesis - ganglio series; Pyruvate metabolism; Glyoxylate and dicarboxylate metabolism; Propanoate metabolism; Butanoate metabolism; One carbon pool by folate; Thiamine metabolism; Riboflavin metabolism; Vitamin B6 metabolism; Nicotinate and nicotinamide metabolism; Pantothenate and CoA biosynthesis; Biotin metabolism; Lipoic acid metabolism; Folate biosynthesis; Retinol metabolism; Porphyrin metabolism; Terpenoid backbone biosynthesis; Nitrogen metabolism; Sulfur metabolism; Metabolism of xenobiotics by cytochrome P450; Insect hormone biosynthesis; Drug metabolism - cytochrome P450; Drug metabolism - other enzymes; Biosynthesis of unsaturated fatty acids
